Glyoxylate and dicarboxylate metabolism - Elizabethkingia sp. M8
KEGG pathway eliz00630
Organism: Elizabethkingia sp. M8 (Prokaryotes > Bacteria > Bacteroidota > Elizabethkingia)
Genes are placed on KEGG's reference pathway by orthology. The organism may not use every step.
Class: Metabolism > Carbohydrate metabolism

Glyoxylate cycle (module M00012, complete in this genome):
1) Acetyl-CoA + Oxaloacetate <=> Citrate. Citrate + CoA <=> Acetyl-CoA + H2O + Oxaloacetate (R00351, EC 2.3.3.1). Catalysed by citrate synthase: JCR23_12550.
2) Citrate <=> cis-Aconitate. Citrate <=> cis-Aconitate + H2O (R01325, EC 4.2.1.3). Catalysed by aconitate hydratase: JCR23_11630, acnA (JCR23_17135).
3) cis-Aconitate <=> Isocitrate. Isocitrate <=> cis-Aconitate + H2O (R01900, EC 4.2.1.3). Catalysed by aconitate hydratase: JCR23_11630, acnA.
4) Isocitrate => Glyoxylate. Isocitrate <=> Succinate + Glyoxylate (R00479, EC 4.1.3.1). Catalysed by isocitrate/methylisocitrate lyase: aceA (JCR23_15185).
5) Acetyl-CoA + Glyoxylate <=> (S)-Malate. (S)-Malate + CoA <=> Acetyl-CoA + H2O + Glyoxylate (R00472, EC 2.3.3.9). Catalysed by malate synthase: aceB (JCR23_15180).
6) (S)-Malate <=> Oxaloacetate. (S)-Malate + NAD+ <=> Oxaloacetate + NADH + H+ (R00342, EC 1.1.1.37). Catalysed by malate dehydrogenase: JCR23_15615.

Propanoyl-CoA metabolism, propanoyl-CoA => succinyl-CoA (module M00741, partly present):
1) Propanoyl-CoA => (S)-Methylmalonyl-CoA. Reaction R01859. No gene is listed for this step.
2) (S)-Methylmalonyl-CoA => (R)-Methylmalonyl-CoA. (R)-Methylmalonyl-CoA <=> (S)-Methylmalonyl-CoA (R02765, EC 5.1.99.1). Catalysed by methylmalonyl-CoA/ethylmalonyl-CoA epimerase: mce (JCR23_06340).
3) (R)-Methylmalonyl-CoA <=> Succinyl-CoA (R00833, EC 5.4.99.2). Catalysed by methylmalonyl-CoA mutase: scpA (JCR23_11340), JCR23_00235.

Further reactions:
Acetyl-CoA => Acetoacetyl-CoA. 2 Acetyl-CoA <=> CoA + Acetoacetyl-CoA (R00238, EC 2.3.1.9). Catalysed by acetyl-CoA C-acetyltransferase: JCR23_16245, JCR23_16260, JCR23_00335.
(2S)-Ethylmalonyl-CoA <=> (2R)-Ethylmalonyl-CoA (R09979, EC 5.1.99.1). Catalysed by methylmalonyl-CoA/ethylmalonyl-CoA epimerase: mce.
2-Phosphoglycolate => Glycolate. 2-Phosphoglycolate + H2O <=> Glycolate + Orthophosphate (R01334, EC 3.1.3.18). Catalysed by phosphoglycolate phosphatase: JCR23_05925.
Hydrogen peroxide => Oxygen. 2 Hydrogen peroxide <=> Oxygen + 2 H2O (R00009, EC 1.11.1.6). Catalysed by catalase: JCR23_11740.
Glycine => L-Serine. 5,10-Methylenetetrahydrofolate + Glycine + H2O <=> Tetrahydrofolate + L-Serine (R00945, EC 2.1.2.1). Catalysed by glycine hydroxymethyltransferase: JCR23_14520.
Glycine => Ammonia. Glycine + Tetrahydrofolate + NAD+ <=> 5,10-Methylenetetrahydrofolate + Ammonia + CO2 + NADH + H+ (R01221, EC 1.4.1.27). Catalysed by glycine cleavage system P protein (glycine dehydrogenase): gcvP (JCR23_02055); dihydrolipoyl dehydrogenase: lpdA (JCR23_16250), lpdA (JCR23_01090), lpdA (JCR23_01805); glycine cleavage system T protein (aminomethyltransferase): gcvT (JCR23_18305); glycine cleavage system H protein: gcvH (JCR23_13975).
L-Glutamate => L-Glutamine. ATP + L-Glutamate + Ammonia <=> ADP + Orthophosphate + L-Glutamine (R00253, EC 6.3.1.2). Catalysed by glutamine synthetase: JCR23_03525.
Acetate => Acetyl-CoA. ATP + Acetate + CoA <=> AMP + Diphosphate + Acetyl-CoA (R00235, EC 6.2.1.1). Catalysed by acetyl-CoA synthetase: acs (JCR23_18385).
4-Hydroxy-2-oxoglutarate <=> Pyruvate + Glyoxylate (R00470, EC 4.1.3.42). Catalysed by 2-dehydro-3-deoxyphosphogluconate aldolase / (4S)-4-hydroxy-2-oxoglutarate aldolase: JCR23_09110, JCR23_04595.

Modules complete in this genome:
Glyoxylate cycle (M00012)
Glycine cleavage system (M00621)
